Terpenoid backbone biosynthesis in Desulfosporosinus orientis
Subsystem of 1563.0 (lanl/friendlyNets), a genome-scale metabolic model of Desulfosporosinus orientis. It holds 12 reactions and 9 genes.
The model file names no subsystems; reactions are grouped by the subsystem or pathway that their identifiers have in BiGG, VMH, KEGG or MetaCyc, so a group may be only a fragment of its pathway.

reaction | equation | compartment | EC | gene rule | PMID
1-Deoxy-D-xylulose-5-phosphate isomeroreductase | 2-C-methyl-D-erythritol4-phosphate + NADP <=> 1-deoxy-D-xylulose5-phosphate + NADPH + H+ | cytosol | 1.1.1.267 | AET70044.1 | -
CTP: 2-C-Methyl-D-erythritol 4-phosphate cytidylyltransferase | CTP + 2-C-methyl-D-erythritol4-phosphate => PPi + 4--cytidine5-diphospho-2-C-methyl-D-erythritol | cytosol | 2.7.7.60 | AET65939.1 | -
ATP:4-(Cytidine 5'-diphospho)-2-C-methyl-D-erythritol 2-phosphotransferase | 4--cytidine5-diphospho-2-C-methyl-D-erythritol + ATP => ADP + H+ + 2-phospho-4--cytidine5-diphospho-2-C-methyl-D-erythritol | cytosol | 2.7.1.148 | AET65811.1 | -
2-Phospho-4-(cytidine 5'-diphospho)-2-C-methyl-D-erythritol CMP-lyase (cyclizing) | 2-phospho-4--cytidine5-diphospho-2-C-methyl-D-erythritol <=> 2-C-methyl-D-erythritol2-4-cyclodiphosphate + CMP | cytosol | 4.6.1.12 | AET65940.1 | -
(E)-4-hydroxy-3-methylbut-2-en-1-yl-diphosphate:oxidized ferredoxinoxidoreductase (hydrating) | 2 H+ + 2-C-methyl-D-erythritol2-4-cyclodiphosphate + 2 Reducedferredoxin => H2O + 1-Hydroxy-2-methyl-2-butenyl 4-diphosphate + 2 Oxidizedferredoxin | cytosol | 1.17.7.1 | - | -
1-hydroxy-2-methyl-2-(E)-butenyl 4-diphosphate reductase (dmpp) | 1-Hydroxy-2-methyl-2-butenyl 4-diphosphate + NADH + H+ => DMAPP + H2O + NAD | cytosol | 1.17.1.2 | AET66825.1 | -
Dimethylallyl-diphosphate:isopentenyl-diphosphate | Isopentenyldiphosphate + DMAPP => Geranyldiphosphate + PPi + H+ | cytosol | 2.5.1.1 | AET65857.1 | -
Geranyl-diphosphate:isopentenyl-diphosphate geranyltrans-transferase | Isopentenyldiphosphate + Geranyldiphosphate => PPi + H+ + Farnesyldiphosphate | cytosol | 2.5.1.10 | AET65857.1 or AET66718.1 | -
(2E,6E)-farnesyl-diphosphate:isopentenyl-diphosphate farnesyltranstransferase (adding 5 isopentenyl units) | 5 Isopentenyldiphosphate + Farnesyldiphosphate => 5 PPi + 5 H+ + Farnesylfarnesylgeraniol | cytosol | 2.5.1.90 | AET65857.1 | -
(2E,6E)-farnesyl-diphosphate:isopentenyl-diphosphate farnesyltranstransferase (adding 4 isopentenyl units) | 4 Isopentenyldiphosphate + Farnesyldiphosphate => 4 PPi + 4 H+ + all-trans-Heptaprenyl diphosphate | cytosol | 2.5.1.30 | AET66965.1 or AET66995.1 | -
isopentenyl-diphosphate:NAD(P)+ oxidoreductase | NADPH + H+ + 1-Hydroxy-2-methyl-2-butenyl 4-diphosphate => H2O + NADP + Isopentenyldiphosphate | cytosol | 1.17.1.2 | AET66825.1 | -
(2E,6E)-farnesyl-diphosphate:isopentenyl-diphosphate cistransferase (adding 8 isopentenyl units) | 7 Isopentenyldiphosphate + trans,trans,cis-Geranylgeranyl diphosphate => 7 PPi + 7 H+ + Bactoprenyl diphosphate | cytosol | 2.5.1.31 | - | -